Model Exported from COBRA Toolbox (emilpaulitz/PCM): Oxidative phosphate pentose cycle
Organism: an organism or community that the file does not name
22 reactions and 10 genes.

reaction | equation | compartment | EC | gene rule | PMID
R01056: D-ribose-5-phosphate aldose-ketose-isomerase | D-Ribose 5-phosphate → Ribulose 5-phosphate | chloroplast | 5.3.1.6 | ATAre_1_3G13760 | -
R01056_REV: D-ribose-5-phosphate aldose-ketose-isomerase (reversible) | Ribulose 5-phosphate → D-Ribose 5-phosphate | chloroplast | 5.3.1.6 | ATAre_1_3G13760 | -
R06863_REV_EXP_1: D-sedoheptulose-7-phosphate:thiamin diphosphate glycolaldehydetransferase (reversible) | D-Ribose 5-phosphate + alpha,beta-Dihydroxyethyl-TPP → ThPP, Thiamine pyrophosphate + 2 H+, proton + Sedoheptulose 7-phosphate | chloroplast | 2.2.1.1 | ATAre_1_2G43450 | -
R06861_EXP_1: D-xylulose-5-phosphate:thiamin diphosphate glycolaldehydetransferase; | ThPP, Thiamine pyrophosphate + 2 H+, proton + Xylulose 5-phosphate → Glyceraldehyde 3-phosphate + alpha,beta-Dihydroxyethyl-TPP | chloroplast | 2.2.1.1 | ATAre_1_2G43450 | -
R06861_REV_EXP_1: D-xylulose-5-phosphate:thiamin diphosphate glycolaldehydetransferase; (reversible) | Glyceraldehyde 3-phosphate + alpha,beta-Dihydroxyethyl-TPP → ThPP, Thiamine pyrophosphate + 2 H+, proton + Xylulose 5-phosphate | chloroplast | 2.2.1.1 | ATAre_1_2G43450 | -
R06861_EXP_2: D-xylulose-5-phosphate:thiamin diphosphate glycolaldehydetransferase; | ThPP, Thiamine pyrophosphate + 2 H+, proton + Xylulose 5-phosphate → Glyceraldehyde 3-phosphate + alpha,beta-Dihydroxyethyl-TPP | chloroplast | 2.2.1.1 | ATAre_1_3G55450 | -
R06861_REV_EXP_2: D-xylulose-5-phosphate:thiamin diphosphate glycolaldehydetransferase; (reversible) | Glyceraldehyde 3-phosphate + alpha,beta-Dihydroxyethyl-TPP → ThPP, Thiamine pyrophosphate + 2 H+, proton + Xylulose 5-phosphate | chloroplast | 2.2.1.1 | ATAre_1_3G55450 | -
R06863_EXP_1: D-sedoheptulose-7-phosphate:thiamin diphosphate glycolaldehydetransferase | ThPP, Thiamine pyrophosphate + 2 H+, proton + Sedoheptulose 7-phosphate → D-Ribose 5-phosphate + alpha,beta-Dihydroxyethyl-TPP | chloroplast | 2.2.1.1 | ATAre_1_2G43450 | -
R06863_REV_EXP_2: D-sedoheptulose-7-phosphate:thiamin diphosphate glycolaldehydetransferase (reversible) | D-Ribose 5-phosphate + alpha,beta-Dihydroxyethyl-TPP → ThPP, Thiamine pyrophosphate + 2 H+, proton + Sedoheptulose 7-phosphate | chloroplast | 2.2.1.1 | ATAre_1_3G55450 | -
R06863_EXP_2: D-sedoheptulose-7-phosphate:thiamin diphosphate glycolaldehydetransferase | ThPP, Thiamine pyrophosphate + 2 H+, proton + Sedoheptulose 7-phosphate → D-Ribose 5-phosphate + alpha,beta-Dihydroxyethyl-TPP | chloroplast | 2.2.1.1 | ATAre_1_3G55450 | -
R02739_REV: alpha-D-Glucose 6-phosphate ketol-isomerase (reversible) | 2 H+, proton + beta-D-glucose 6-phosphate → alpha-D-Glucose 6-phosphate | chloroplast | 5.3.1.9 | ATAre_1_4G31250 | -
R02739: alpha-D-Glucose 6-phosphate ketol-isomerase | alpha-D-Glucose 6-phosphate → 2 H+, proton + beta-D-glucose 6-phosphate | chloroplast | 5.3.1.9 | ATAre_1_4G31250 | -
R08575: sedoheptulose-7-phosphate:D-glyceraldehyde-3-phosphate glyceronetransferase | 2 H+, proton + Glyceraldehyde 3-phosphate + Sedoheptulose 7-phosphate → D-Fructose 6-phosphate + Erythrose 4-phosphate | chloroplast | 2.2.1.2 | ATAre_1_5G21160 | -
R02740_REV: alpha-D-Glucose 6-phosphate ketol-isomerase (reversible) | D-Fructose 6-phosphate → alpha-D-Glucose 6-phosphate | chloroplast | 5.3.1.9 | ATAre_1_4G31250 | -
R02740: alpha-D-Glucose 6-phosphate ketol-isomerase | alpha-D-Glucose 6-phosphate → D-Fructose 6-phosphate | chloroplast | 5.3.1.9 | ATAre_1_4G31250 | -
R08575_REV: sedoheptulose-7-phosphate:D-glyceraldehyde-3-phosphate glyceronetransferase (reversible) | D-Fructose 6-phosphate + Erythrose 4-phosphate → 2 H+, proton + Glyceraldehyde 3-phosphate + Sedoheptulose 7-phosphate | chloroplast | 2.2.1.2 | ATAre_1_5G21160 | -
R02736_EXP_1: beta-D-glucose-6-phosphate:NADP+ 1-oxoreductase | NADP+ + beta-D-glucose 6-phosphate → NADPH + H+, proton + Glucono-delta-lactone-6-phosphate | chloroplast | 1.1.1.49 | ATAre_1_1G18220 | -
R02736_EXP_2: beta-D-glucose-6-phosphate:NADP+ 1-oxoreductase | NADP+ + beta-D-glucose 6-phosphate → NADPH + H+, proton + Glucono-delta-lactone-6-phosphate | chloroplast | 1.1.1.49 | ATAre_1_1G32300 | -
R02736_EXP_3: beta-D-glucose-6-phosphate:NADP+ 1-oxoreductase | NADP+ + beta-D-glucose 6-phosphate → NADPH + H+, proton + Glucono-delta-lactone-6-phosphate | chloroplast | 1.1.1.49 | ATAre_1_5G20870 | -
R02736_EXP_4: beta-D-glucose-6-phosphate:NADP+ 1-oxoreductase | NADP+ + beta-D-glucose 6-phosphate → NADPH + H+, proton + Glucono-delta-lactone-6-phosphate | chloroplast | 1.1.1.49 | ATAre_1_5G35540 | -
R01529_REV: D-Ribulose-5-phosphate 3-epimerase (reversible) | Xylulose 5-phosphate → Ribulose 5-phosphate | chloroplast | 5.1.3.1 | ATAre_1_5G59150 | -
R01529: D-Ribulose-5-phosphate 3-epimerase | Ribulose 5-phosphate → Xylulose 5-phosphate | chloroplast | 5.1.3.1 | ATAre_1_5G59150 | -

Genes: ATAre_1_3G13760, ATAre_1_5G59150, ATAre_1_1G18220, ATAre_1_1G32300, ATAre_1_5G20870, ATAre_1_5G35540, ATAre_1_4G31250, ATAre_1_2G43450, ATAre_1_3G55450, ATAre_1_5G21160